One subsystem of AGORA2 Prevotella baroniae DSM 16972 JCM 13447, a genome-scale metabolic model of Prevotella baroniae DSM 16972 JCM 13447, version 2.01: 84 reactions and 107 genes.
Reactions are grouped by the subsystem they have in other AGORA2 strains.

reaction | equation | compartment | EC | gene rule | PMID
Demand for ATP, Cytosolic | ATP + Water → ADP + proton + hydrogenphosphate | cytoplasm | - | - | -
DNA replication | → DNA replication | cytoplasm | - | K334_RS0104020 and unknown gene and K334_RS0105560 and K334_RS0103655 and K334_RS0113110 and unknown genes and K334_RS0110555 and unknown gene and (K334_RS0101755 or K334_RS0103460) and K334_RS0108010 and K334_RS0108535 and K334_RS0101320 and K334_RS0104240 and (K334_RS0112350 or K334_RS0111030) and unknown gene and K334_RS0110220 and K334_RS0110045 and (K334_RS0107865 or K334_RS0101775 or K334_RS0105265 or K334_RS0112680 or K334_RS0100750 or K334_RS13640 or K334_RS0111840) and K334_RS0110480 and unknown genes and K334_RS0104655 | -
Protein biosynthesis | → Protein biosynthesis | cytoplasm | - | K334_RS0103730 and K334_RS0108810 and K334_RS0109735 and K334_RS0100940 and K334_RS0109665 and K334_RS0100165 and K334_RS0109670 and K334_RS0109645 and K334_RS0111335 and K334_RS0106940 and K334_RS0100225 and unknown gene and K334_RS0102180 and K334_RS0109640 and K334_RS0109680 and K334_RS0106220 and K334_RS0109655 and K334_RS0102815 and K334_RS0110680 and K334_RS0109695 and K334_RS0109730 and K334_RS14550 and K334_RS0102435 and K334_RS0109755 and K334_RS0100230 and K334_RS0109675 and K334_RS0109615 and K334_RS0109690 and K334_RS0100160 and K334_RS0102275 and K334_RS0109620 and K334_RS0109625 and K334_RS0103430 and K334_RS0109705 and K334_RS0109605 and K334_RS0100035 and K334_RS0100155 and K334_RS0104505 and K334_RS0110930 and K334_RS0101170 and K334_RS0102175 and K334_RS0101175 and K334_RS0107815 and K334_RS0109710 and K334_RS0110685 and K334_RS0110560 and K334_RS14510 and K334_RS0108745 and K334_RS0110690 and K334_RS0107715 and K334_RS0111525 and K334_RS0101210 and K334_RS0109725 and K334_RS0100355 and unknown gene and K334_RS0109650 and K334_RS0110495 and K334_RS0108800 and K334_RS0109750 and K334_RS0109700 and unknown gene and K334_RS0109740 and K334_RS0102170 and unknown gene and K334_RS0109715 and K334_RS0109880 and (K334_RS0108920 or K334_RS0112050) and K334_RS0106285 and K334_RS0103485 and K334_RS0109685 and unknown gene and K334_RS0104225 and K334_RS0108815 and K334_RS0109660 and K334_RS0110620 and K334_RS0109720 and unknown gene | -
RNA transcription | → RNA transcription | cytoplasm | - | K334_RS0110700 and K334_RS0106210 and unknown gene and K334_RS0109610 and K334_RS0104820 and (K334_RS0103760 or K334_RS0105605 or K334_RS0103340) and K334_RS0110695 and unknown gene and K334_RS0106600 and K334_RS0104250 and K334_RS0106355 and unknown genes | -
Boundary reactions, cytoplasm, leaves the system: 2-(Hydroxymethyl)phenol; 5-deoxyribose.
Boundary reactions, cytoplasm, both ways: 4,5-dihydroxy-2,3-pentanedione; Produced biomass.
Boundary reactions, extracellular, both ways: meso-2,6-Diaminoheptanedioate; 4-Aminobenzoate; Acetate; Adenosine; Adenosylcobalamin; L-arginine; calcium(2+); Cob(I)alamin; Cob(II)alamin; Cadmium; cellobiose; Chloride; Carbon dioxide; Co2+; chromate; Cu2+; Cytidine; 2-deoxyadenosine; Deoxycytidine; Deoxyguanosine; Deoxyinosine; Deoxyuridine; Fe2+; Fe3+; Folate; D-Fructose; Fumarate; glycolaldehyde; D-glucose; Glycerol; Glycerol 3-phosphate; Guanosine; Oxidized glutathione; proton; Water; Hydrogen sulfide; Hg2+; Hypoxanthine; Inosine; potassium; Lactose; L-leucine; L-lysine; Maltose; D-Mannose; mannotriose (beta-1,4); Melibiose; L-methionine; magnesium; Mn2+; Menaquinone 7; Sodium; Ammonium; O2; octadecanoate (n-C18:0); Lead; Protoheme; hydrogenphosphate; L-proline; Putrescine; Raffinose; Salicin; L-serine; Siroheme; sulfate; Spermidine; Stachyose; Succinate; Sucrose; Thiamin; Thymidine; tetradecanoate (n-C14:0); uracil; Uridine; aldehydo-D-xylose; Zinc.

Genes: K334_RS0104020, K334_RS0105560, K334_RS0103655, K334_RS0113110, K334_RS0110555, K334_RS0101755, K334_RS0103460, K334_RS0108010, K334_RS0108535, K334_RS0101320, K334_RS0104240, K334_RS0112350, K334_RS0111030, K334_RS0110220, K334_RS0110045, K334_RS0107865, K334_RS0101775, K334_RS0105265, K334_RS0112680, K334_RS0100750, K334_RS13640, K334_RS0111840, K334_RS0110480, K334_RS0104655, K334_RS0103730, K334_RS0108810, K334_RS0109735, K334_RS0100940, K334_RS0109665, K334_RS0100165, K334_RS0109670, K334_RS0109645, K334_RS0111335, K334_RS0106940, K334_RS0100225, K334_RS0102180, K334_RS0109640, K334_RS0109680, K334_RS0106220, K334_RS0109655, K334_RS0102815, K334_RS0110680, K334_RS0109695, K334_RS0109730, K334_RS14550, K334_RS0102435, K334_RS0109755, K334_RS0100230, K334_RS0109675, K334_RS0109615, K334_RS0109690, K334_RS0100160, K334_RS0102275, K334_RS0109620, K334_RS0109625, K334_RS0103430, K334_RS0109705, K334_RS0109605, K334_RS0100035, K334_RS0100155, K334_RS0104505, K334_RS0110930, K334_RS0101170, K334_RS0102175, K334_RS0101175, K334_RS0107815, K334_RS0109710, K334_RS0110685, K334_RS0110560, K334_RS14510, K334_RS0108745, K334_RS0110690, K334_RS0107715, K334_RS0111525, K334_RS0101210, K334_RS0109725, K334_RS0100355, K334_RS0109650, K334_RS0110495, K334_RS0108800, K334_RS0109750, K334_RS0109700, K334_RS0109740, K334_RS0102170, K334_RS0109715, K334_RS0109880, K334_RS0108920, K334_RS0112050, K334_RS0106285, K334_RS0103485, K334_RS0109685, K334_RS0104225, K334_RS0108815, K334_RS0109660, K334_RS0110620, K334_RS0109720, K334_RS0110700, K334_RS0106210, K334_RS0109610, K334_RS0104820, K334_RS0103760, K334_RS0105605, K334_RS0103340, K334_RS0110695, K334_RS0106600, K334_RS0104250, K334_RS0106355

Subsystem: Exchange/demand reaction